One subsystem of Path2Models BMID000000141671, a genome-scale metabolic model of Streptococcus dysgalactiae subsp. equisimilis (strain GGS_124): 26 reactions and 32 genes.
The model assigns no subsystems; reactions are grouped by the KEGG pathway of their KEGG reaction, so a group may be only a fragment of its pathway. Arrows are two-way because the pipeline did not curate directions.

- UDP-D-glucose(2-) <=> UDP-alpha-D-galactose in the intracellular. UDP-glucose 4-epimerase (EC 5.1.3.2), encoded by SDEG_0763.
- H2O + N-acetyl-D-glucosamine 6-phosphate <=> acetate + 2-ammonio-2-deoxy-D-glucopyranose 6-phosphate(1-) in the intracellular. N-Acetyl-D-glucosamine-6-phosphate amidohydrolase (EC 3.5.1.25), encoded by SDEG_1751.
- L-glutamine zwitterion + beta-D-fructofuranose 6-phosphate(2-) <=> 2-ammonio-2-deoxy-D-glucopyranose 6-phosphate(1-) + L-glutamate in the intracellular. L-glutamine:D-fructose-6-phosphate isomerase (deaminating) (EC 2.6.1.16), encoded by SDEG_1092 or SDEG_1443.
- H2O + 2-ammonio-2-deoxy-D-glucopyranose 6-phosphate(1-) <=> NH4(+) + beta-D-fructofuranose 6-phosphate(2-) in the intracellular. D-glucosamine-6-phosphate aminohydrolase (ketol isomerizing) (EC 3.5.99.6), encoded by SDEG_1443 or SDEG_1092.
- beta-D-fructofuranose 6-phosphate(2-) <=> alpha-D-glucose 6-phosphate(2-) in the intracellular. alpha-D-Glucose 6-phosphate ketol-isomerase (EC 5.3.1.9), encoded by SDEG_1988.
- 2 H(+) + alpha-D-glucose 6-phosphate(2-) + Protein histidine <=> D-glucopyranose + Protein N(pi)-phospho-L-histidine in the intracellular. Protein-N(pai)-phosphohistidine:sugar N(pai)-phosphotransferase (EC 2.7.1.69), encoded by SDEG_0222.
- 2 H(+) + D-mannopyranose 6-phosphate(2-) + Protein histidine <=> D-mannopyranose + Protein N(pi)-phospho-L-histidine in the intracellular. Protein-N(pai)-phosphohistidine:sugar N(pai)-phosphotransferase (EC 2.7.1.69), encoded by SDEG_0680 or SDEG_0681 or SDEG_0682 or SDEG_0683 or SDEG_1212 or SDEG_1213 or SDEG_1214 or SDEG_1215 or SDEG_1806 or SDEG_1807 or SDEG_1808.
- 2 H(+) + N-acetyl-beta-muramate 6-phosphate + Protein histidine <=> N-acetylmuramate + Protein N(pi)-phospho-L-histidine in the intracellular. Protein-N(pai)-phosphohistidine:sugar N(pai)-phosphotransferase (EC 2.7.1.69), encoded by SDEG_0222.
- H(+) + D-mannopyranose 6-phosphate(2-) + ADP <=> D-mannopyranose + ATP in the intracellular. ATP:D-mannose 6-phosphotransferase (EC 2.7.1.1, 2.7.1.7), encoded by SDEG_0680 or SDEG_0681 or SDEG_0682 or SDEG_0683 or SDEG_1212 or SDEG_1213 or SDEG_1214 or SDEG_1215 or SDEG_1806 or SDEG_1807 or SDEG_1808.
- alpha-D-glucose 6-phosphate(2-) <=> alpha-D-glucose 1-phosphate(2-) in the intracellular. alpha-D-Glucose 1-phosphate 1,6-phosphomutase (EC 5.4.2.10, 5.4.2.2, 5.4.2.5, 5.4.2.6, 5.4.2.8), encoded by SDEG_1043.
- H(+) + diphosphate(3-) + UDP-D-glucose(2-) <=> H(+) + UTP (3-) + alpha-D-glucose 1-phosphate(2-) in the intracellular. UTP:alpha-D-glucose-1-phosphate uridylyltransferase (EC 2.7.7.9), encoded by SDEG_1980.
- H(+) + ATP + alpha-D-glucose 1-phosphate(2-) <=> diphosphate(3-) + ADP-D-glucose in the intracellular. ATP:alpha-D-glucose-1-phosphate adenylyltransferase (EC 2.7.7.27), encoded by SDEG_0720 or SDEG_0721.
- H(+) + diphosphate(3-) + UDP-N-acetyl-alpha-D-glucosamine(2-) <=> H(+) + UTP (3-) + N-acetyl-alpha-D-glucosamine 1-phosphate(2-) in the intracellular. UTP:N-acetyl-alpha-D-glucosamine-1-phosphate uridylyltransferase (EC 2.7.7.23), encoded by SDEG_0484.
- H(+) + CoA + N-acetyl-alpha-D-glucosamine 1-phosphate(2-) <=> acetyl-CoA(4-) + alpha-D-glucosamine 1-phosphate(1-) in the intracellular. Acetyl-CoA:D-glucosamine-1-phosphate N-acetyltransferase (EC 2.3.1.157), encoded by SDEG_0484.
- H(+) + CoA + N-acetyl-D-glucosamine 6-phosphate <=> acetyl-CoA(4-) + 2-ammonio-2-deoxy-D-glucopyranose 6-phosphate(1-) in the intracellular. acetyl-CoA:D-glucosamine-6-phosphate N-acetyltransferase (EC 2.3.1.4), encoded by SDEG_1751.
- alpha-D-glucosamine 1-phosphate(1-) <=> 2-ammonio-2-deoxy-D-glucopyranose 6-phosphate(1-) in the intracellular. D-Glucosamine 1-phosphate 1,6-phosphomutase (EC 5.4.2.10, 5.4.2.2), encoded by SDEG_1238.
- H(+) + alpha-D-glucose 6-phosphate(2-) + ADP <=> ATP + alpha-D-glucose in the intracellular. ATP:alpha-D-glucose 6-phosphotransferase (EC 2.7.1.1, 2.7.1.2), encoded by SDEG_1515.
- an oligophosphate + alpha-D-glucose <=> an oligophosphate + alpha-D-glucose 6-phosphate(2-) in the intracellular. Polyphosphate:D-glucose 6-phosphotransferase (EC 2.7.1.63), encoded by SDEG_1515.
- H(+) + ADP + beta-D-fructofuranose 6-phosphate(2-) <=> beta-D-fructofuranose + ATP in the intracellular. ATP:D-fructose 6-phosphotransferase (EC 2.7.1.1, 2.7.1.4), encoded by SDEG_1870.
- beta-D-fructofuranose 6-phosphate(2-) <=> D-mannopyranose 6-phosphate(2-) in the intracellular. D-mannose-6-phosphate aldose-ketose-isomerase (EC 5.3.1.8), encoded by SDEG_1869.
- UDP-N-acetyl-alpha-D-glucosamine(2-) + phosphoenolpyruvate <=> UDP-N-acetyl-3-O-(1-carboxylatovinyl)-alpha-D-glucosamine + phosphate in the intracellular. Phosphoenolpyruvate:UDP-N-acetyl-D-glucosamine 1-carboxyvinyl-transferase (EC 2.5.1.7), encoded by SDEG_0731 or SDEG_1370.
- H(+) + NADH(2-) + UDP-N-acetyl-3-O-(1-carboxylatovinyl)-alpha-D-glucosamine <=> UDP-N-acetyl-alpha-D-muramate + NAD(+) in the intracellular. UDP-N-acetylmuramate:NADP+ oxidoreductase (EC 1.1.1.158), encoded by SDEG_0865.
- H(+) + UDP-N-acetyl-3-O-(1-carboxylatovinyl)-alpha-D-glucosamine + NADPH <=> NADP(+) + UDP-N-acetyl-alpha-D-muramate in the intracellular. UDP-N-acetylmuramate:NADP+ oxidoreductase (EC 1.1.1.158), encoded by SDEG_0865.
- N-acetyl-D-glucosamine 6-phosphate <=> N-acetyl-D-mannosamine-6-phosphate in the intracellular. N-Acetyl-D-glucosamine 6-phosphate 2-epimerase (EC 5.1.3.9), encoded by SDEG_1959.
- N,N'-diacetylchitobiose + H2O <=> 2 N-acetyl-D-glucosamine in the intracellular. chitobiose N-acetylglucosaminohydrolase (EC 3.2.1.52), encoded by SDEG_1359.
- pyruvate + N-acetyl-alpha-D-mannosamine <=> N-acetylneuraminate in the intracellular. D-Mannitol:NAD+ 2-oxidoreductase (EC 4.1.3.3), encoded by SDEG_1953.

Subsystem: Amino sugar and nucleotide sugar metabolism